One subsystem of 1309.182 (emmamglass/ProbioticsAndWomensHealth), a genome-scale metabolic model of Streptococcus mutans: 25 reactions and 43 genes.
The model file names no subsystems; reactions are grouped by the subsystem or pathway that their identifiers have in BiGG, VMH, KEGG or MetaCyc, so a group may be only a fragment of its pathway.
Gene identifiers with a prefix, such as aff:H3L97_04685, appear to be sequence matches in KEGG and can belong to other species.

1. ALCOHOL-DEHYDROG-RXN, EC 1.1.1.1, 1.1.1.71
   Ethanol + NAD <=> Acetaldehyde + NADH + H+  (cytosol)
   Genes: aff:H3L97_04685 or smc:SmuNN2025_0109 or smu:SMU_1867c or smc:SmuNN2025_0126 or gym:GYMC10_3212

2. Salicin 6-phosphate glucohydrolase, EC 3.2.1.86
   Salicin-6P + H2O <=> Saligenin + beta-D-Glucose 6-phosphate  (cytosol)
   Genes: smut:SMUGS5_04350 or smut:SMUGS5_07210 or smc:SmuNN2025_0937 or sof:NCTC11214_02786

3. Arbutin 6-phosphate glucohydrolase, EC 3.2.1.86
   Arbutin-6P + H2O <=> Quinol + beta-D-Glucose 6-phosphate  (cytosol)
   Genes: smut:SMUGS5_04350 or smut:SMUGS5_07210 or smc:SmuNN2025_0937 or sof:NCTC11214_02786

4. Glucokinase, EC 2.7.1.1, 2.7.1.2
   ATP + beta-D-Glucose <=> ADP + H+ + beta-D-Glucose 6-phosphate  (cytosol)
   Genes: smu:SMU_542 or mtim:DIR46_18455

5. Glucose-6-Phosphate Isomerase, EC 5.1.3.15, 5.3.1.9
   D-glucose-6-phosphate <=> beta-D-Glucose 6-phosphate  (cytosol)
   Genes: smut:SMUGS5_01240 or eri:EEI45_01100

6. Glucose-6-Phosphate Isomerase, EC 5.3.1.9
   beta-D-Glucose 6-phosphate <=> D-fructose-6-phosphate  (cytosol)
   Genes: smut:SMUGS5_01240 or eri:EEI45_01100

7. Phosphoglucomutase, EC 5.4.2.2, 5.4.2.5
   Glucose-1-phosphate <=> D-glucose-6-phosphate  (cytosol)
   Genes: salx:SALLE_v1c03860 or smc:SmuNN2025_0959

8. Enzyme N6-(Dihydrolipoyl)Lysine:Nad+ Oxidoreductase; Dihydrolipoyl Dehydrogenase, EC 1.8.1.4
   Dihydrolipoamide-E + NAD <=> Enzyme N6-(lipoyl)lysine + NADH + H+  (cytosol)
   Genes: smu:SMU_130 or smu:SMU_1424

9. ATP:alpha-D-glucose 6-phosphotransferase, EC 2.7.1.1, 2.7.1.2
   ATP + ALPHA-D-GLUCOSE <=> 6-O-phosphonato-alpha-D-glucopyranose + ADP + H+  (cytosol)
   Genes: smu:SMU_542 or mtim:DIR46_18455

10. RXN-6182, EC 5.3.1.9
   6-O-phosphonato-alpha-D-glucopyranose <=> 6-O-phosphonato-beta-D-fructofuranose  (cytosol)
   Genes: smut:SMUGS5_01240 or eri:EEI45_01100

11. 6-phosphofructokinase, EC 2.7.1.11
   ATP + 6-O-phosphonato-beta-D-fructofuranose <=> ADP + H+ + 1,6-di-O-phosphonato-beta-D-fructofuranose  (cytosol)
   Genes: smu:SMU_1191

12. 1,6-Diphosphofructose aldolase, EC 4.1.2.13
   1,6-di-O-phosphonato-beta-D-fructofuranose <=> Glycerone-phosphate + Glyceraldehyde3-phosphate  (cytosol)
   Genes: smut:SMUGS5_02225 or smu:SMU_99

13. Triosephosphate Isomerase, EC 5.3.1.1
   Glyceraldehyde3-phosphate <=> Glycerone-phosphate  (cytosol)
   Genes: smu:SMU_715

14. D-glyceraldehyde 3-phosphate:NADP+ oxidoreductase, EC 1.2.1.9
   H2O + NADP + Glyceraldehyde3-phosphate <=> 3-Phosphoglycerate + NADPH + 2 H+  (cytosol)
   Genes: smut:SMUGS5_02985

15. 3-PGK, EC 2.7.2.3
   ATP + 3-Phosphoglycerate <=> 1,3-Bisphospho-D-glycerate + ADP  (cytosol)
   Genes: smc:SmuNN2025_1589 or dsd:GD606_04755

16. 3-phosphoglyceraldehyde dehydrogenase, EC 1.2.1.12, 1.2.1.59
   NAD + Phosphate + Glyceraldehyde3-phosphate <=> NADH + H+ + 1,3-Bisphospho-D-glycerate  (cytosol)
   Genes: smu:SMU_360

17. 2-Phospho-D-glycerate 2,3-phosphomutase, EC 5.4.2.1, 5.4.2.11, 5.4.2.12
   3-Phosphoglycerate <=> 2-Phospho-D-glycerate  (cytosol)
   Genes: play:DNR44_006710 or smu:SMU_596 or seqi:A6J79_07920

18. 14-3-2-protein, EC 4.2.1.11
   2-Phospho-D-glycerate <=> H2O + Phosphoenolpyruvate  (cytosol)
   Genes: pfla:Pflav_081640 or smu:SMU_1247

19. ATP:oxaloacetate carboxy-lyase (transphosphorylating), EC 4.1.1.49
   ATP + Oxaloacetate <=> ADP + CO2 + Phosphoenolpyruvate  (cytosol)
   Genes: smc:SmuNN2025_0721

20. ATP:pyruvate 2-O-phosphotransferase, EC 2.7.1.40
   ADP + Phosphoenolpyruvate + H+ <=> ATP + Pyruvate  (cytosol)
   Genes: smu:SMU_1190

21. pyruvate dehydrogenase E1 component alpha subunit, EC 1.2.4.1, 2.2.1.6, 4.1.1.1
   Pyruvate + TPP + H+ => 2-Hydroxyethyl-ThPP + CO2  (cytosol)
   Genes: smu:SMU_127 or smc:SmuNN2025_0653 or ppd:Ppro_1027 or smu:SMU_232 or smu:SMU_231 or smc:SmuNN2025_0116 or lmu:LBLM1_05095

22. 2-(alpha-Hydroxyethyl)thiamine diphosphate:lipoamide, EC 1.2.4.1
   Lipoamide + 2-Hydroxyethyl-ThPP <=> TPP + S-Acetyldihydrolipoamide  (cytosol)
   Genes: smu:SMU_127 or ppd:Ppro_1027 or smc:SmuNN2025_0116 or lmu:LBLM1_05095

23. DIHYDLIPACETRANS-RXN, EC 2.3.1.12
   Acetyl-CoA + Dihydrolipoamide <=> CoA + S-Acetyldihydrolipoamide  (cytosol)
   Genes: smut:SMUGS5_06340 or smc:SmuNN2025_0117

24. (S)-Lactate:NAD+ oxidoreductase, EC 1.1.1.27
   L-Lactate + NAD <=> NADH + Pyruvate + H+  (cytosol)
   Genes: smu:SMU_1115

25. Aldose 1-epimerase, EC 5.1.3.3
   D-Glucose <=> beta-D-Glucose  (cytosol)
   Genes: ssv:SSU98_0443

Subsystem: Glycolysis / Gluconeogenesis